One subsystem of Lactobacillus agilis strain UMNLA3 (Tjmoutinho/Lactobacillus), a genome-scale metabolic model of Ligilactobacillus agilis: 3 reactions and 4 genes.
The model file names no subsystems; reactions are grouped by the subsystem or pathway that their identifiers have in BiGG, VMH, KEGG or MetaCyc, so a group may be only a fragment of its pathway.

1. galactarate hydro-lyase (5-dehydro-4-deoxy-D-glucarate-forming), EC 4.2.1.42
   D-Mucic acid => H2O + 5-Dehydro-4-deoxy-D-glucarate  (cytosol)
   Genes: 1601_._12_._peg_._1420 or 1601_._12_._peg_._2064

2. L-ascorbate 6-phosphate lactonase, EC 3.1.1.-
   H2O + L-Ascorbate 6-phosphate => 3-keto-L-gulonate-6-phosphate  (cytosol)
   Genes: 1601_._12_._peg_._1563

3. rxn07493, EC 2.7.7.-, 2.7.7.69
   Phosphate + H+ + GDP-L-galactose <=> GDP + L-Galactose 1-phosphate  (cytosol)
   Genes: 1601_._12_._peg_._1256

Subsystem: Ascorbate and aldarate metabolism